One subsystem of GCA_900106755.1 (dienerlab/2026_strain_course), a genome-scale metabolic model of an organism or community that the file does not name: 7 reactions and 2 genes.

- H2O + Inositol 1,3-bisphosphate -> 2 H+ + Phosphate + Inositol 1-phosphate in the cytosol. D-myo-Inositol-1,3-bisphosphate 3-phosphohydrolase (EC 3.1.3.64), encoded by FNNN01000015_1_96.
- D-glucose-6-phosphate <-> Inositol 3-phosphate in the cytosol. 1D-myo-inositol-3-phosphate lyase (isomerizing) (EC 5.5.1.4), encoded by FNNN01000015_1_95.
- 6-O-phosphonato-alpha-D-glucopyranose <-> Inositol 3-phosphate in the cytosol. 1D-myo-inositol-3-phosphate lyase (isomerizing) (EC 5.5.1.4), encoded by FNNN01000015_1_95.
- beta-D-Glucose 6-phosphate <-> Inositol 3-phosphate in the cytosol. 1D-myo-inositol-3-phosphate lyase (isomerizing) (EC 5.5.1.4), encoded by FNNN01000015_1_95.
- H2O + 1-Phosphatidyl-1D-myo-inositol 3-phosphate -> H+ + Phosphate + 1-Phosphatidyl-myo-inositol in the cytosol. 1-Phosphatidyl-1D-myo-inositol 3-phosphate 3-phosphohydrolase (EC 3.1.3.64), encoded by FNNN01000015_1_96.
- H2O + 1-Phosphatidyl-1D-myo-inositol 3,4-bisphosphate -> H+ + Phosphate + Phosphatidylinositol 4-phosphate in the cytosol. 1-Phosphatidyl-1D-myo-inositol 3,4-bisphosphate 3-phosphohydrolase (EC 3.1.3.64), encoded by FNNN01000015_1_96.
- H2O + D-glucose-6-phosphate -> Phosphate + L-Inositol in the cytosol. myo-Inositol Synthesis (EC 5.5.1.4), encoded by FNNN01000015_1_95.

Subsystem: phosphatidylinositol biosynthesis I (bacteria)